Purine catabolism in Salmonella enterica subsp enterica serovar Newport str CVM 22513
Subsystem of AGORA2 Salmonella enterica subsp enterica serovar Newport str CVM 22513, a genome-scale metabolic model of Salmonella enterica subsp enterica serovar Newport str CVM 22513, version 2.01. It holds 19 reactions and 23 genes.

1. 5aizc decarboxylase, EC 4.1.1.21
   5-amino-1-(5-phospho-D-ribosyl)imidazole-4-carboxylate + proton => 5-amino-1-(5-phospho-D-ribosyl)imidazole + Carbon dioxide  (cytosol)
   Genes: (SEEN513_RS14150 and SEEN513_RS14145) or SEEN513_RS14150 or SEEN513_RS14145
   MetaNetX MNXR81638

2. 5-Hydroxyisourate amidohydrolase
   5-Hydroxyisourate + Water <=> 5-Hydroxy-2-oxo-4-ureido-2,5-dihydro-1H-imidazole-5-carboxylate + proton  (cytosol)
   Genes: SEEN513_RS10650 or WP_000126595.1

3. Adenosine Deaminase, EC 3.5.4.4
   Adenosine + Water + proton => Inosine + Ammonium  (cytosol)
   Genes: WP_000565571.1 or SEEN513_RS09035
   Rhea 24411; KEGG R01560; MetaNetX MNXR95432

4. Purine-Nucleoside Phosphorylase (Inosine), EC 2.4.2.1, 2.4.2.15
   Inosine + hydrogenphosphate <=> Hypoxanthine + alpha-D-Ribose 1-phosphate  (cytosol)
   Genes: SEEN513_RS17185 or (SEEN513_RS03785 or WP_001119751.1) or WP_000224864.1
   Rhea 27649; KEGG R01863; MetaNetX MNXR103347

5. Purine-Nucleoside Phosphorylase (Deoxyinosine), EC 2.4.2.1, 2.4.2.4
   Deoxyinosine + hydrogenphosphate <=> 2-Deoxy-D-ribose 1-phosphate + Hypoxanthine  (cytosol)
   Genes: SEEN513_RS17185 or (SEEN513_RS03785 or WP_001119751.1) or WP_000224864.1
   Rhea 27753; KEGG R02748; MetaNetX MNXR103348

6. Purine-Nucleoside Phosphorylase (Deoxyadenosine), EC 2.4.2.1
   2-deoxyadenosine + hydrogenphosphate <=> 2-Deoxy-D-ribose 1-phosphate + Adenine  (cytosol)
   Genes: SEEN513_RS17185 or (SEEN513_RS03785 or WP_001119751.1) or WP_000224864.1
   Rhea 27745; KEGG R02557; MetaNetX MNXR103344

7. Purine-Nucleoside Phosphorylase (Deoxyguanosine), EC 2.4.2.1, 2.4.2.4
   Deoxyguanosine + hydrogenphosphate <=> 2-Deoxy-D-ribose 1-phosphate + Guanine  (cytosol)
   Genes: SEEN513_RS17185 or (WP_001119751.1 or SEEN513_RS03785) or WP_000224864.1
   Rhea 27741; KEGG R01969; MetaNetX MNXR103346

8. Guanine Deaminase, EC 3.5.4.3
   Guanine + Water + proton => Ammonium + Xanthine  (cytosol)
   Genes: WP_000565571.1 or SEEN513_RS09035
   Rhea 14668; KEGG R01676; MetaNetX MNXR100464

9. Xanthine phosphoribosyltransferase, reversible, EC 2.4.2.22, 2.4.2.8
   Diphosphate + Xanthosine 5-phosphate <=> 5-Phospho-alpha-D-ribose 1-diphosphate + Xanthine  (cytosol)
   Genes: SEEN513_RS16095 or SEEN513_RS15270 or WP_001292018.1
   MetaNetX MNXR70076

10. Purine-Nucleoside Phosphorylase (Guanosine), EC 2.4.2.1, 2.4.2.15
   Guanosine + hydrogenphosphate <=> Guanine + alpha-D-Ribose 1-phosphate  (cytosol)
   Genes: SEEN513_RS17185 or (SEEN513_RS03785 or WP_001119751.1) or WP_000224864.1
   Rhea 13236; KEGG R02147; MetaNetX MNXR103345

11. Purine nucleoside:orthophosphate ribosyltransferase
   Nebularine + hydrogenphosphate <=> Purine + alpha-D-Ribose 1-phosphate  (cytosol)
   Genes: WP_000224864.1

12. adenosine hydrolase, EC 3.2.2.8
   Adenosine + Water => Adenine + D-ribose  (cytosol)
   Genes: SEEN513_RS16760
   MetaNetX MNXR68287

13. allantoinase, EC 3.5.2.5
   Allantoin + Water => allantoate + proton  (cytosol)
   Genes: SEEN513_RS14200
   MetaNetX MNXR81659

14. Allantoate amidinohydrolase, EC 3.5.3.4
   allantoate + Water <=> (-)-Ureidoglycolate + Urea  (cytosol)
   Genes: WP_000195695.1
   MetaNetX MNXR665

15. Ureidoglycine aminohydrolase, EC 3.5.3.26
   Water + Ureidoglycine <=> Ammonium + (-)-Ureidoglycolate  (cytosol)
   Genes: WP_000589769.1
   MetaNetX MNXR84385

16. ureidoglycolate dehydrogenase, EC 1.1.1.154
   Nicotinamide adenine dinucleotide + (-)-Ureidoglycolate => proton + Nicotinamide adenine dinucleotide - reduced + Oxalureate  (cytosol)
   Genes: (WP_000104231.1 or WP_000703937.1 or SEEN513_RS14175) or (WP_000703937.1 or SEEN513_RS14175 or WP_000104231.1)
   MetaNetX MNXR5296

17. (S)-urdglyc[c]:nad[c]P+ oxidoreductase, EC 1.1.1.154
   Nicotinamide adenine dinucleotide phosphate + (-)-Ureidoglycolate <=> proton + Nicotinamide adenine dinucleotide phosphate - reduced + Oxalureate  (cytosol)
   Genes: (SEEN513_RS14175 or WP_000703937.1 or WP_000104231.1) or (WP_000104231.1 or SEEN513_RS14175 or WP_000703937.1)
   MetaNetX MNXR6856

18. allantoate amidinohydrolase decarboxylating, EC 3.5.3.9
   allantoate + Water + 2 proton => Carbon dioxide + Ammonium + Ureidoglycine  (cytosol)
   Genes: WP_000589769.1
   MetaNetX MNXR81780

19. 5-Nucleotidase (IMP), EC 3.1.3.5, 3.1.3.99
   Water + IMP => Inosine + hydrogenphosphate  (cytosol)
   Genes: SEEN513_RS19615 or SEEN513_RS14340 or SEEN513_RS16850
   Rhea 27721; KEGG R01126; MetaNetX MNXR102030

Genes: SEEN513_RS14150, SEEN513_RS14145, SEEN513_RS10650, WP_000126595.1, WP_000565571.1, SEEN513_RS09035, SEEN513_RS16760, WP_000195695.1, WP_000589769.1, SEEN513_RS14200, SEEN513_RS19615, SEEN513_RS14340, SEEN513_RS16850, WP_000224864.1, SEEN513_RS17185, SEEN513_RS03785, WP_001119751.1, WP_000104231.1, WP_000703937.1, SEEN513_RS14175, SEEN513_RS16095, SEEN513_RS15270, WP_001292018.1